Glyoxylate and dicarboxylate metabolism in Staphylococcus aureus M0006
Subsystem of AGORA2 Staphylococcus aureus M0006, a genome-scale metabolic model of Staphylococcus aureus M0006, version 2.01. It holds 7 reactions and 9 genes.

reaction | equation | compartment | EC | gene rule | PMID
FDH: Formate Dehydrogenase | Formate + Nicotinamide adenine dinucleotide → Carbon dioxide + Nicotinamide adenine dinucleotide - reduced | cytosol | 1.2.1.2 | UEU_RS06010 or UEU_RS08785 or UEU_RS05870 | -
GCALDL: Glycoaldehyde:CO2 ligase | Carbon dioxide + glycolaldehyde → proton + 3-hydroxypyruvate | cytosol | 4.1.1.40 | - | -
GLFRDO: glu-L[c]:ferredoxin oxidoreductase (transaminating) | Oxidized ferredoxin + 2 L-glutamate ⇌ 2-Oxoglutarate + Reduced ferredoxin + L-glutamine | cytosol | 1.4.7.1 | UEU_RS06750 | -
GLXO1: Glyoxylate Oxidase | glyoxylate + Water + Nicotinamide adenine dinucleotide → 2 proton + Nicotinamide adenine dinucleotide - reduced + oxalate(2-) | cytosol | - | UEU_RS05095 or UEU_RS04210 | -
GLYCLTDx: Glycolate dehydrogenase (NAD) | glyoxylate + proton + Nicotinamide adenine dinucleotide - reduced → glycolate + Nicotinamide adenine dinucleotide | cytosol | 1.1.1.26 | (UEU_RS05985 or UEU_RS12475) and (UEU_RS12475 or UEU_RS05985) | -
GLYCLTDy: Glycolate Dehydrogenase (NADP) | glyoxylate + proton + Nicotinamide adenine dinucleotide phosphate - reduced → glycolate + Nicotinamide adenine dinucleotide phosphate | cytosol | 1.1.1.79 | (UEU_RS12475 or UEU_RS05985) and (UEU_RS05985 or UEU_RS12475) | -
PGLYCP: Phosphoglycolate Phosphatase | 2-phosphonatoglycolate(3-) + Water → glycolate + hydrogenphosphate | cytosol | 3.1.3.18 | UEU_RS06065 | -

Genes: UEU_RS06010, UEU_RS08785, UEU_RS05870, UEU_RS06750, UEU_RS05095, UEU_RS04210, UEU_RS05985, UEU_RS12475, UEU_RS06065